# Biosynthesis of secondary metabolites - Kaistia sp. 32K (part 1 of 2)
KEGG pathway kai01110
Organism: Kaistia sp. 32K (Prokaryotes > Bacteria > Alphaproteobacteria > Kaistia)
The steps and any description are KEGG's general ones. This genome's genes are matched to them by orthology.
Class: Pathway map

## Valine/isoleucine biosynthesis, pyruvate => valine / 2-oxobutanoate => isoleucine (module M00019, complete in this genome)
(1) Pyruvate <=> (S)-2-Acetolactate. (S)-2-Acetolactate + CO2 <=> 2 Pyruvate (R00226, EC 2.2.1.6). Catalysed by acetolactate synthase I/II/III large subunit: K32_04650, ilvI (K32_29940); acetolactate synthase I/III small subunit: ilvH (K32_29930).
(2) (S)-2-Acetolactate <=> 3-Hydroxy-3-methyl-2-oxobutanoic acid (R05071, EC 1.1.1.86). Catalysed by ketol-acid reductoisomerase: ilvC (K32_29900).
(3) 3-Hydroxy-3-methyl-2-oxobutanoic acid <=> (R)-2,3-Dihydroxy-3-methylbutanoate. (R)-2,3-Dihydroxy-3-methylbutanoate + NADP+ <=> 3-Hydroxy-3-methyl-2-oxobutanoic acid + NADPH + H+ (R04440, EC 1.1.1.86). Catalysed by ketol-acid reductoisomerase: ilvC.
Alternative to steps 2-3: (S)-2-Acetolactate => (R)-2,3-Dihydroxy-3-methylbutanoate. (R)-2,3-Dihydroxy-3-methylbutanoate + NADP+ <=> (S)-2-Acetolactate + NADPH + H+ (R04439, EC 1.1.1.86). Catalysed by ketol-acid reductoisomerase: ilvC.
(4) (R)-2,3-Dihydroxy-3-methylbutanoate <=> 3-Methyl-2-oxobutanoic acid. (R)-2,3-Dihydroxy-3-methylbutanoate <=> 3-Methyl-2-oxobutanoic acid + H2O (R04441, EC 4.2.1.9). Catalysed by dihydroxy-acid dehydratase: ilvD (K32_38990).
(5) 3-Methyl-2-oxobutanoic acid <=> L-Valine. L-Valine + 2-Oxoglutarate <=> 3-Methyl-2-oxobutanoic acid + L-Glutamate (R01214, EC 2.6.1.42). Catalysed by branched-chain amino acid aminotransferase: K32_32650.
(6) New starting compound: 2-Oxobutanoate <=> (S)-2-Aceto-2-hydroxybutanoate. Pyruvate + 2-Oxobutanoate <=> (S)-2-Aceto-2-hydroxybutanoate + CO2 (R08648, EC 2.2.1.6). Catalysed by acetolactate synthase I/II/III large subunit: K32_04650, ilvI; acetolactate synthase I/III small subunit: ilvH.
(7) (S)-2-Aceto-2-hydroxybutanoate <=> (R)-3-Hydroxy-3-methyl-2-oxopentanoate (R05069, EC 1.1.1.86). Catalysed by ketol-acid reductoisomerase: ilvC.
(8) (R)-3-Hydroxy-3-methyl-2-oxopentanoate <=> (R)-2,3-Dihydroxy-3-methylpentanoate. (R)-2,3-Dihydroxy-3-methylpentanoate + NADP+ <=> (R)-3-Hydroxy-3-methyl-2-oxopentanoate + NADPH + H+ (R05068, EC 1.1.1.86). Catalysed by ketol-acid reductoisomerase: ilvC.
(9) (R)-2,3-Dihydroxy-3-methylpentanoate <=> (S)-3-Methyl-2-oxopentanoic acid. (R)-2,3-Dihydroxy-3-methylpentanoate <=> (S)-3-Methyl-2-oxopentanoic acid + H2O (R05070, EC 4.2.1.9). Catalysed by dihydroxy-acid dehydratase: ilvD.
(10) (S)-3-Methyl-2-oxopentanoic acid <=> L-Isoleucine. L-Isoleucine + 2-Oxoglutarate <=> (S)-3-Methyl-2-oxopentanoic acid + L-Glutamate (R02199, EC 2.6.1.42). Catalysed by branched-chain amino acid aminotransferase: K32_32650.

## Histidine biosynthesis, PRPP => histidine (module M00026, complete in this genome)
(1) 5-Phospho-alpha-D-ribose 1-diphosphate <=> 1-(5-Phospho-D-ribosyl)-ATP. 1-(5-Phospho-D-ribosyl)-ATP + Diphosphate <=> ATP + 5-Phospho-alpha-D-ribose 1-diphosphate (R01071, EC 2.4.2.17). Catalysed by ATP phosphoribosyltransferase: hisG (K32_11000); ATP phosphoribosyltransferase regulatory subunit: hisZ (K32_10990).
(2) 1-(5-Phospho-D-ribosyl)-ATP <=> Phosphoribosyl-AMP. 1-(5-Phospho-D-ribosyl)-ATP + H2O <=> Phosphoribosyl-AMP + Diphosphate (R04035, EC 3.6.1.31). Catalysed by phosphoribosyl-ATP pyrophosphohydrolase: hisE (K32_44280).
(3) Phosphoribosyl-AMP <=> 5-(5-Phospho-D-ribosylaminoformimino)-1-(5-phosphoribosyl)-imidazole-4-carboxamide. Phosphoribosyl-AMP + H2O <=> 5-(5-Phospho-D-ribosylaminoformimino)-1-(5-phosphoribosyl)-imidazole-4-carboxamide (R04037, EC 3.5.4.19). Catalysed by phosphoribosyl-AMP cyclohydrolase: hisI (K32_28110).
(4) 5-(5-Phospho-D-ribosylaminoformimino)-1-(5-phosphoribosyl)-imidazole-4-carboxamide <=> N-(5'-Phospho-D-1'-ribulosylformimino)-5-amino-1-(5''-phospho-D-ribosyl)-4-imidazolecarboxamide (R04640, EC 5.3.1.16). Catalysed by phosphoribosylformimino-5-aminoimidazole carboxamide ribotide isomerase: hisA (K32_44260).
(5) N-(5'-Phospho-D-1'-ribulosylformimino)-5-amino-1-(5''-phospho-D-ribosyl)-4-imidazolecarboxamide <=> D-erythro-1-(Imidazol-4-yl)glycerol 3-phosphate. N-(5'-Phospho-D-1'-ribulosylformimino)-5-amino-1-(5''-phospho-D-ribosyl)-4-imidazolecarboxamide + L-Glutamine <=> D-erythro-1-(Imidazol-4-yl)glycerol 3-phosphate + 1-(5'-Phosphoribosyl)-5-amino-4-imidazolecarboxamide + L-Glutamate (R04558, EC 4.3.2.10). Catalysed by imidazole glycerol-phosphate synthase subunit HisF: hisF (K32_44270); imidazole glycerol-phosphate synthase subunit HisH: hisH (K32_44250).
(6) D-erythro-1-(Imidazol-4-yl)glycerol 3-phosphate <=> 3-(Imidazol-4-yl)-2-oxopropyl phosphate. D-erythro-1-(Imidazol-4-yl)glycerol 3-phosphate <=> 3-(Imidazol-4-yl)-2-oxopropyl phosphate + H2O (R03457, EC 4.2.1.19). Catalysed by imidazoleglycerol-phosphate dehydratase: hisB (K32_44230).
(7) 3-(Imidazol-4-yl)-2-oxopropyl phosphate <=> L-Histidinol phosphate. L-Histidinol phosphate + 2-Oxoglutarate <=> 3-(Imidazol-4-yl)-2-oxopropyl phosphate + L-Glutamate (R03243, EC 2.6.1.9). Catalysed by histidinol-phosphate aminotransferase: hisC (K32_39640).
(8) L-Histidinol phosphate <=> L-Histidinol. L-Histidinol phosphate + H2O <=> L-Histidinol + Orthophosphate (R03013, EC 3.1.3.15). Catalysed by histidinol-phosphatase: K32_09740, K32_36280.
(9) L-Histidinol <=> L-Histidinal. L-Histidinol + NAD+ <=> L-Histidinal + NADH + H+ (R03012, EC 1.1.1.23). Catalysed by histidinol dehydrogenase: hisD (K32_03800).
(10) L-Histidinal <=> L-Histidine. L-Histidinal + H2O + NAD+ <=> L-Histidine + NADH + H+ (R01163, EC 1.1.1.23). Catalysed by histidinol dehydrogenase: hisD.

## Shikimate pathway, phosphoenolpyruvate + erythrose-4P => chorismate (module M00022, complete in this genome)
(1) Phosphoenolpyruvate + D-Erythrose 4-phosphate <=> 2-Dehydro-3-deoxy-D-arabino-heptonate 7-phosphate. Phosphoenolpyruvate + D-Erythrose 4-phosphate + H2O <=> 2-Dehydro-3-deoxy-D-arabino-heptonate 7-phosphate + Orthophosphate (R01826, EC 2.5.1.54). Catalysed by 3-deoxy-7-phosphoheptulonate synthase: aroG (K32_16970), K32_26670.
(2) 2-Dehydro-3-deoxy-D-arabino-heptonate 7-phosphate <=> 3-Dehydroquinate. 2-Dehydro-3-deoxy-D-arabino-heptonate 7-phosphate <=> 3-Dehydroquinate + Orthophosphate (R03083, EC 4.2.3.4). Catalysed by 3-dehydroquinate synthase: aroB (K32_37430).
(3) 3-Dehydroquinate <=> 3-Dehydroshikimate. 3-Dehydroquinate <=> 3-Dehydroshikimate + H2O (R03084, EC 4.2.1.10). Catalysed by 3-dehydroquinate dehydratase II: aroQ1 (K32_17260).
(4) 3-Dehydroshikimate <=> Shikimate. Shikimate + NADP+ <=> 3-Dehydroshikimate + NADPH + H+ (R02413, EC 1.1.1.25). Catalysed by shikimate dehydrogenase: aroE (K32_44120).
(5) Shikimate <=> Shikimate 3-phosphate. ATP + Shikimate <=> ADP + Shikimate 3-phosphate (R02412, EC 2.7.1.71). Catalysed by shikimate kinase: aroK (K32_37420).
(6) Shikimate 3-phosphate <=> 5-O-(1-Carboxyvinyl)-3-phosphoshikimate. Phosphoenolpyruvate + Shikimate 3-phosphate <=> Orthophosphate + 5-O-(1-Carboxyvinyl)-3-phosphoshikimate (R03460, EC 2.5.1.19). Catalysed by 3-phosphoshikimate 1-carboxyvinyltransferase: aroA_1 (K32_11820), aroA_2 (K32_45280).
(7) 5-O-(1-Carboxyvinyl)-3-phosphoshikimate <=> Chorismate. 5-O-(1-Carboxyvinyl)-3-phosphoshikimate <=> Chorismate + Orthophosphate (R01714, EC 4.2.3.5). Catalysed by chorismate synthase: aroC (K32_11550).

## Tryptophan biosynthesis, chorismate => tryptophan (module M00023, complete in this genome)
(1) Chorismate <=> Anthranilate. Chorismate + Ammonia <=> Anthranilate + Pyruvate + H2O (R00985, EC 4.1.3.27). Catalysed by anthranilate synthase component I: K32_18570; anthranilate synthase component II: K32_18560. Alternatively: Chorismate + L-Glutamine <=> Anthranilate + Pyruvate + L-Glutamate (R00986, EC 4.1.3.27). Catalysed by anthranilate synthase component I: K32_18570; anthranilate synthase component II: K32_18560.
(2) Anthranilate <=> N-(5-Phospho-D-ribosyl)anthranilate. N-(5-Phospho-D-ribosyl)anthranilate + Diphosphate <=> Anthranilate + 5-Phospho-alpha-D-ribose 1-diphosphate (R01073, EC 2.4.2.18). Catalysed by anthranilate phosphoribosyltransferase: trpD (K32_18550).
(3) N-(5-Phospho-D-ribosyl)anthranilate <=> 1-(2-Carboxyphenylamino)-1-deoxy-D-ribulose 5-phosphate (R03509, EC 5.3.1.24). Catalysed by phosphoribosylanthranilate isomerase: trpF (K32_45220).
(4) 1-(2-Carboxyphenylamino)-1-deoxy-D-ribulose 5-phosphate <=> Indoleglycerol phosphate. 1-(2-Carboxyphenylamino)-1-deoxy-D-ribulose 5-phosphate <=> Indoleglycerol phosphate + CO2 + H2O (R03508, EC 4.1.1.48). Catalysed by indole-3-glycerol phosphate synthase: trpC (K32_18540).
(5) Indoleglycerol phosphate <=> L-Tryptophan. L-Serine + Indoleglycerol phosphate <=> L-Tryptophan + D-Glyceraldehyde 3-phosphate + H2O (R02722, EC 4.2.1.20). Catalysed by tryptophan synthase alpha chain: trpA (K32_45200); tryptophan synthase beta chain: trpB (K32_45210).

## Threonine biosynthesis, aspartate => homoserine => threonine (module M00018, complete in this genome)
(1) L-Aspartate <=> 4-Phospho-L-aspartate. ATP + L-Aspartate <=> ADP + 4-Phospho-L-aspartate (R00480, EC 2.7.2.4). Catalysed by aspartate kinase: K32_37240.
(2) 4-Phospho-L-aspartate <=> L-Aspartate 4-semialdehyde. L-Aspartate 4-semialdehyde + Orthophosphate + NADP+ <=> 4-Phospho-L-aspartate + NADPH + H+ (R02291, EC 1.2.1.11). Catalysed by aspartate-semialdehyde dehydrogenase: asd (K32_39920).
(3) L-Aspartate 4-semialdehyde <=> L-Homoserine. L-Homoserine + NAD+ <=> L-Aspartate 4-semialdehyde + NADH + H+ (R01773, EC 1.1.1.3). Catalysed by homoserine dehydrogenase: K32_22070. Alternatively: L-Homoserine + NADP+ <=> L-Aspartate 4-semialdehyde + NADPH + H+ (R01775, EC 1.1.1.3). Catalysed by homoserine dehydrogenase: K32_22070.
(4) L-Homoserine <=> O-Phospho-L-homoserine. ATP + L-Homoserine <=> ADP + O-Phospho-L-homoserine (R01771, EC 2.7.1.39). Catalysed by homoserine kinase type II: thrB (K32_11990).
(5) O-Phospho-L-homoserine <=> L-Threonine. O-Phospho-L-homoserine + H2O <=> L-Threonine + Orthophosphate (R01466, EC 4.2.3.1). Catalysed by threonine synthase: K32_12040.

## Leucine biosynthesis, 2-oxoisovalerate => 2-oxoisocaproate (module M00432, complete in this genome)
(1) 3-Methyl-2-oxobutanoic acid + Acetyl-CoA <=> alpha-Isopropylmalate. alpha-Isopropylmalate + CoA <=> Acetyl-CoA + 3-Methyl-2-oxobutanoic acid + H2O (R01213, EC 2.3.3.13). Catalysed by 2-isopropylmalate synthase: K32_19430, leuA (K32_29840).
(2) alpha-Isopropylmalate <=> (2R,3S)-3-Isopropylmalate. alpha-Isopropylmalate <=> 2-Isopropylmaleate + H2O (R03968, EC 4.2.1.33). Catalysed by 3-isopropylmalate/(R)-2-methylmalate dehydratase large subunit: leuC (K32_39810); 3-isopropylmalate/(R)-2-methylmalate dehydratase small subunit: leuD (K32_39860). Then: (2R,3S)-3-Isopropylmalate <=> 2-Isopropylmaleate + H2O (R04001, EC 4.2.1.33). Catalysed by 3-isopropylmalate/(R)-2-methylmalate dehydratase large subunit: leuC; 3-isopropylmalate/(R)-2-methylmalate dehydratase small subunit: leuD.
(3) (2R,3S)-3-Isopropylmalate => 4-Methyl-2-oxopentanoate. (2R,3S)-3-Isopropylmalate + NAD+ <=> (2S)-2-Isopropyl-3-oxosuccinate + NADH + H+ (R04426, EC 1.1.1.85). Catalysed by 3-isopropylmalate dehydrogenase: leuB (K32_42770). Then: 4-Methyl-2-oxopentanoate + CO2 <=> (2S)-2-Isopropyl-3-oxosuccinate (R01652). Non-enzymatic.

## dTDP-L-Rha biosynthesis, Glc-1P => dTDP-L-Rha (module M00793, complete in this genome)
(1) D-Glucose 1-phosphate <=> dTDP-glucose. dTTP + D-Glucose 1-phosphate <=> Diphosphate + dTDP-glucose (R02328, EC 2.7.7.24). Catalysed by glucose-1-phosphate thymidylyltransferase: K32_31370.
(2) dTDP-glucose <=> dTDP-4-oxo-6-deoxy-D-glucose. dTDP-glucose <=> dTDP-4-oxo-6-deoxy-D-glucose + H2O (R06513, EC 4.2.1.46). Catalysed by dTDP-glucose 4,6-dehydratase: rffB (K32_31390).
(3) dTDP-4-oxo-6-deoxy-D-glucose <=> dTDP-4-dehydro-beta-L-rhamnose (R06514, EC 5.1.3.13). Catalysed by dTDP-4-dehydrorhamnose 3,5-epimerase: K32_31340.
(4) dTDP-4-dehydro-beta-L-rhamnose <=> dTDP-L-rhamnose. dTDP-L-rhamnose + NADP+ <=> dTDP-4-dehydro-beta-L-rhamnose + NADPH + H+ (R02777, EC 1.1.1.133). Catalysed by dTDP-4-dehydrorhamnose reductase: K32_31380.

## Cysteine biosynthesis, serine => cysteine (module M00021, complete in this genome)
(1) L-Serine <=> O-Acetyl-L-serine. L-Serine + Acetyl-CoA <=> O-Acetyl-L-serine + CoA (R00586, EC 2.3.1.30). Catalysed by serine O-acetyltransferase: K32_28200.
(2) O-Acetyl-L-serine + Hydrogen sulfide <=> L-Cysteine. O-Acetyl-L-serine + Hydrogen sulfide <=> L-Cysteine + Acetate (R00897, EC 2.5.1.47). Catalysed by cysteine synthase: K32_16320, K32_20260, cysK (K32_46450).

## Riboflavin biosynthesis, plants and bacteria, GTP => riboflavin/FMN/FAD (module M00125, partly present)
(1) GTP <=> 2,5-Diamino-6-(5-phospho-D-ribosylamino)pyrimidin-4(3H)-one. GTP + 4 H2O <=> Formate + 2,5-Diamino-6-(5-phospho-D-ribosylamino)pyrimidin-4(3H)-one + 2 Orthophosphate (R00425, EC 3.5.4.25). Catalysed by 3,4-dihydroxy 2-butanone 4-phosphate synthase / GTP cyclohydrolase II: ribB (K32_02140).
(2) 2,5-Diamino-6-(5-phospho-D-ribosylamino)pyrimidin-4(3H)-one <=> 5-Amino-6-(5'-phosphoribosylamino)uracil. 2,5-Diamino-6-(5-phospho-D-ribosylamino)pyrimidin-4(3H)-one + H2O <=> 5-Amino-6-(5'-phosphoribosylamino)uracil + Ammonia (R03459, EC 3.5.4.26). Catalysed by diaminohydroxyphosphoribosylaminopyrimidine deaminase / 5-amino-6-(5-phosphoribosylamino)uracil reductase: ribD (K32_19700).
(3) 5-Amino-6-(5'-phosphoribosylamino)uracil <=> 5-Amino-6-(5'-phospho-D-ribitylamino)uracil. 5-Amino-6-(5'-phospho-D-ribitylamino)uracil + NADP+ <=> 5-Amino-6-(5'-phosphoribosylamino)uracil + NADPH + H+ (R03458, EC 1.1.1.193). Catalysed by diaminohydroxyphosphoribosylaminopyrimidine deaminase / 5-amino-6-(5-phosphoribosylamino)uracil reductase: ribD.
(4) 5-Amino-6-(5'-phospho-D-ribitylamino)uracil <=> 5-Amino-6-(1-D-ribitylamino)uracil. Reaction R07280. No gene is listed for this step.
(5) New starting compound: D-Ribulose 5-phosphate <=> L-3,4-Dihydroxybutan-2-one 4-phosphate. D-Ribulose 5-phosphate <=> L-3,4-Dihydroxybutan-2-one 4-phosphate + Formate (R07281, EC 4.1.99.12). Catalysed by 3,4-dihydroxy 2-butanone 4-phosphate synthase / GTP cyclohydrolase II: ribB.
(6) 5-Amino-6-(1-D-ribitylamino)uracil + L-3,4-Dihydroxybutan-2-one 4-phosphate <=> 6,7-Dimethyl-8-(D-ribityl)lumazine. 5-Amino-6-(1-D-ribitylamino)uracil + L-3,4-Dihydroxybutan-2-one 4-phosphate <=> 6,7-Dimethyl-8-(D-ribityl)lumazine + 2 H2O + Orthophosphate (R04457, EC 2.5.1.78). Catalysed by 6,7-dimethyl-8-ribityllumazine synthase: ribH (K32_19720).
(7) 6,7-Dimethyl-8-(D-ribityl)lumazine <=> Riboflavin. 2 6,7-Dimethyl-8-(D-ribityl)lumazine <=> Riboflavin + 5-Amino-6-(1-D-ribitylamino)uracil (R00066, EC 2.5.1.9). Catalysed by riboflavin synthase: K32_19710.
(8) Riboflavin <=> FMN. ATP + Riboflavin <=> ADP + FMN (R00549, EC 2.7.1.26). Catalysed by riboflavin kinase / FMN adenylyltransferase: K32_11050.
(9) FMN <=> FAD. ATP + FMN <=> Diphosphate + FAD (R00161, EC 2.7.7.2). Catalysed by riboflavin kinase / FMN adenylyltransferase: K32_11050.

## Heme biosynthesis, plants and bacteria, glutamate => heme (module M00121, partly present)
(1) L-Glutamate <=> L-Glutamyl-tRNA(Glu). tRNA(Glu) + L-Glutamate + ATP <=> L-Glutamyl-tRNA(Glu) + Diphosphate + AMP (R05578, EC 6.1.1.17). Catalysed by glutamyl-tRNA synthetase: gltX_1 (K32_22850), gltX_2 (K32_28820).
(2) L-Glutamyl-tRNA(Glu) <=> (S)-4-Amino-5-oxopentanoate. Reaction R04109. No gene is listed for this step.
(3) (S)-4-Amino-5-oxopentanoate <=> 5-Aminolevulinate. 5-Aminolevulinate <=> (S)-4-Amino-5-oxopentanoate (R02272, EC 5.4.3.8). Catalysed by glutamate-1-semialdehyde 2,1-aminomutase: hemL (K32_00880), K32_01920.
(4) 5-Aminolevulinate <=> Porphobilinogen. 2 5-Aminolevulinate <=> Porphobilinogen + 2 H2O (R00036, EC 4.2.1.24). Catalysed by porphobilinogen synthase: hemB (K32_19610).
(5) Porphobilinogen <=> Hydroxymethylbilane. 4 Porphobilinogen + H2O <=> Hydroxymethylbilane + 4 Ammonia (R00084, EC 2.5.1.61). Catalysed by hydroxymethylbilane synthase: hemC (K32_43120).
(6) Hydroxymethylbilane <=> Uroporphyrinogen III. Hydroxymethylbilane <=> Uroporphyrinogen III + H2O (R03165, EC 4.2.1.75). Catalysed by uroporphyrinogen-III synthase: K32_43130.
(7) Uroporphyrinogen III <=> Coproporphyrinogen III. Uroporphyrinogen III <=> Coproporphyrinogen III + 4 CO2 (R03197, EC 4.1.1.37). Catalysed by uroporphyrinogen decarboxylase: hemE (K32_44090).
(8) Coproporphyrinogen III <=> Protoporphyrinogen IX. Coproporphyrinogen III + Oxygen <=> Protoporphyrinogen IX + 2 CO2 + 2 H2O (R03220, EC 1.3.3.3). Catalysed by coproporphyrinogen III oxidase: hemF (K32_32820).
(9) Protoporphyrinogen IX => Protoporphyrin. Protoporphyrinogen IX + 3 Acceptor <=> Protoporphyrin + 3 Reduced acceptor (R12605, EC 1.3.99.-). Catalysed by protoporphyrinogen IX oxidase: K32_44080.
(10) Protoporphyrin <=> Heme. Protoporphyrin + Fe2+ <=> Heme + 2 H+ (R00310, EC 4.98.1.1). Catalysed by protoporphyrin/coproporphyrin ferrochelatase: hemH (K32_36760).

## C5 isoprenoid biosynthesis, non-mevalonate pathway (module M00096, partly present)
(1) D-Glyceraldehyde 3-phosphate + Pyruvate <=> 1-Deoxy-D-xylulose 5-phosphate. Pyruvate + D-Glyceraldehyde 3-phosphate <=> 1-Deoxy-D-xylulose 5-phosphate + CO2 (R05636, EC 2.2.1.7). Catalysed by 1-deoxy-D-xylulose-5-phosphate synthase: dxs (K32_11680).
(2) 1-Deoxy-D-xylulose 5-phosphate <=> 2-C-Methyl-D-erythritol 4-phosphate. 2-C-Methyl-D-erythritol 4-phosphate + NADP+ <=> 1-Deoxy-D-xylulose 5-phosphate + NADPH + H+ (R05688, EC 1.1.1.267). Catalysed by 1-deoxy-D-xylulose-5-phosphate reductoisomerase: dxr (K32_22940).
(3) 2-C-Methyl-D-erythritol 4-phosphate <=> 4-(Cytidine 5'-diphospho)-2-C-methyl-D-erythritol. 2-C-Methyl-D-erythritol 4-phosphate + CTP <=> 4-(Cytidine 5'-diphospho)-2-C-methyl-D-erythritol + Diphosphate (R05633, EC 2.7.7.60). Catalysed by 2-C-methyl-D-erythritol 4-phosphate cytidylyltransferase / 2-C-methyl-D-erythritol 2,4-cyclodiphosphate synthase: ispDF (K32_20790).
(4) 4-(Cytidine 5'-diphospho)-2-C-methyl-D-erythritol <=> 2-Phospho-4-(cytidine 5'-diphospho)-2-C-methyl-D-erythritol. 4-(Cytidine 5'-diphospho)-2-C-methyl-D-erythritol + ATP <=> 2-Phospho-4-(cytidine 5'-diphospho)-2-C-methyl-D-erythritol + ADP (R05634, EC 2.7.1.148). Catalysed by 4-diphosphocytidyl-2-C-methyl-D-erythritol kinase: ispE (K32_12380).
(5) 2-Phospho-4-(cytidine 5'-diphospho)-2-C-methyl-D-erythritol <=> 2-C-Methyl-D-erythritol 2,4-cyclodiphosphate. 2-Phospho-4-(cytidine 5'-diphospho)-2-C-methyl-D-erythritol <=> 2-C-Methyl-D-erythritol 2,4-cyclodiphosphate + CMP (R05637, EC 4.6.1.12). Catalysed by 2-C-methyl-D-erythritol 4-phosphate cytidylyltransferase / 2-C-methyl-D-erythritol 2,4-cyclodiphosphate synthase: ispDF.
(6) 2-C-Methyl-D-erythritol 2,4-cyclodiphosphate <=> 1-Hydroxy-2-methyl-2-butenyl 4-diphosphate. 2-C-Methyl-D-erythritol 2,4-cyclodiphosphate + 2 Reduced ferredoxin <=> 1-Hydroxy-2-methyl-2-butenyl 4-diphosphate + H2O + 2 Oxidized ferredoxin (R08689, EC 1.17.7.1). Catalysed by (E)-4-hydroxy-3-methylbut-2-enyl-diphosphate synthase: ispG (K32_40080). Alternatively: 1-Hydroxy-2-methyl-2-butenyl 4-diphosphate + H2O + Oxidized flavodoxin <=> 2-C-Methyl-D-erythritol 2,4-cyclodiphosphate + Reduced flavodoxin (R10859, EC 1.17.7.3). Catalysed by (E)-4-hydroxy-3-methylbut-2-enyl-diphosphate synthase: ispG.
(7) 1-Hydroxy-2-methyl-2-butenyl 4-diphosphate <=> Isopentenyl diphosphate. 1-Hydroxy-2-methyl-2-butenyl 4-diphosphate + 2 Reduced ferredoxin + 2 H+ <=> Isopentenyl diphosphate + 2 Oxidized ferredoxin + H2O (R05884, EC 1.17.7.4). Catalysed by 4-hydroxy-3-methylbut-2-en-1-yl diphosphate reductase: ispH1 (K32_12000).
(8) Isopentenyl diphosphate <=> Dimethylallyl diphosphate. Reaction R01123. No gene is listed for this step.

## Lysine biosynthesis, DAP aminotransferase pathway, aspartate => lysine (module M00527, partly present)
(1) L-Aspartate <=> 4-Phospho-L-aspartate. Reaction R00480 (K32_37240), as in step 1 of module M00018.
(2) 4-Phospho-L-aspartate <=> L-Aspartate 4-semialdehyde. Reaction R02291 (asd), as in step 2 of module M00018.
(3) L-Aspartate 4-semialdehyde <=> (2S,4S)-4-Hydroxy-2,3,4,5-tetrahydrodipicolinate. L-Aspartate 4-semialdehyde + Pyruvate <=> (2S,4S)-4-Hydroxy-2,3,4,5-tetrahydrodipicolinate + H2O (R10147, EC 4.3.3.7). Catalysed by 4-hydroxy-tetrahydrodipicolinate synthase: K32_09770, dapA_1 (K32_17560), dapA_2 (K32_30360), K32_46950.
(4) (2S,4S)-4-Hydroxy-2,3,4,5-tetrahydrodipicolinate <=> 2,3,4,5-Tetrahydrodipicolinate. 2,3,4,5-Tetrahydrodipicolinate + NAD+ + H2O <=> (2S,4S)-4-Hydroxy-2,3,4,5-tetrahydrodipicolinate + NADH + H+ (R04198, EC 1.17.1.8). Catalysed by 4-hydroxy-tetrahydrodipicolinate reductase: dapB (K32_44680). Alternatively: 2,3,4,5-Tetrahydrodipicolinate + NADP+ + H2O <=> (2S,4S)-4-Hydroxy-2,3,4,5-tetrahydrodipicolinate + NADPH + H+ (R04199, EC 1.17.1.8). Catalysed by 4-hydroxy-tetrahydrodipicolinate reductase: dapB.
(5) 2,3,4,5-Tetrahydrodipicolinate <=> LL-2,6-Diaminoheptanedioate. Reaction R07613. No gene is listed for this step.
(6) LL-2,6-Diaminoheptanedioate <=> meso-2,6-Diaminoheptanedioate (R02735, EC 5.1.1.7). Catalysed by diaminopimelate epimerase: dapF (K32_43430).
(7) meso-2,6-Diaminoheptanedioate <=> L-Lysine. meso-2,6-Diaminoheptanedioate <=> L-Lysine + CO2 (R00451, EC 4.1.1.20). Catalysed by diaminopimelate decarboxylase: lysA (K32_39500).

## Siroheme biosynthesis, glutamyl-tRNA => siroheme (module M00846, partly present)
(1) L-Glutamyl-tRNA(Glu) <=> (S)-4-Amino-5-oxopentanoate. Reaction R04109. No gene is listed for this step.
(2) (S)-4-Amino-5-oxopentanoate <=> 5-Aminolevulinate. Reaction R02272 (hemL, K32_01920), as in step 3 of module M00121.
(3) 5-Aminolevulinate <=> Porphobilinogen. Reaction R00036 (hemB), as in step 4 of module M00121.
(4) Porphobilinogen <=> Hydroxymethylbilane. Reaction R00084 (hemC), as in step 5 of module M00121.
(5) Hydroxymethylbilane <=> Uroporphyrinogen III. Reaction R03165 (K32_43130), as in step 6 of module M00121.
(6) Uroporphyrinogen III <=> Precorrin 2. 2 S-Adenosyl-L-methionine + Uroporphyrinogen III <=> 2 S-Adenosyl-L-homocysteine + Precorrin 2 (R03194, EC 2.1.1.107). Catalysed by uroporphyrin-III C-methyltransferase / precorrin-2 dehydrogenase / sirohydrochlorin ferrochelatase: K32_04330, cysG (K32_10080).
(7) Precorrin 2 <=> Sirohydrochlorin. Precorrin 2 + NAD+ <=> Sirohydrochlorin + NADH + H+ (R03947, EC 1.3.1.76). Catalysed by uroporphyrin-III C-methyltransferase / precorrin-2 dehydrogenase / sirohydrochlorin ferrochelatase: K32_04330, cysG.
(8) Sirohydrochlorin <=> Siroheme. Siroheme + 2 H+ <=> Fe2+ + Sirohydrochlorin (R02864, EC 4.99.1.4). Catalysed by uroporphyrin-III C-methyltransferase / precorrin-2 dehydrogenase / sirohydrochlorin ferrochelatase: K32_04330, cysG.

## Glyoxylate cycle (module M00012, partly present)
(1) Acetyl-CoA + Oxaloacetate <=> Citrate. Citrate + CoA <=> Acetyl-CoA + H2O + Oxaloacetate (R00351, EC 2.3.3.1). Catalysed by citrate synthase: gltA (K32_22860).
(2) Citrate <=> cis-Aconitate. Citrate <=> cis-Aconitate + H2O (R01325, EC 4.2.1.3). Catalysed by aconitate hydratase: K32_42920.
(3) cis-Aconitate <=> Isocitrate. Isocitrate <=> cis-Aconitate + H2O (R01900, EC 4.2.1.3). Catalysed by aconitate hydratase: K32_42920.
(4) Isocitrate <=> Glyoxylate. Reaction R00479. No gene is listed for this step.
(5) Acetyl-CoA + Glyoxylate <=> (S)-Malate. (S)-Malate + CoA <=> Acetyl-CoA + H2O + Glyoxylate (R00472, EC 2.3.3.9). Catalysed by malate synthase: K32_10890.
(6) (S)-Malate <=> Oxaloacetate. (S)-Malate + NAD+ <=> Oxaloacetate + NADH + H+ (R00342, EC 1.1.1.37). Catalysed by malate dehydrogenase: mdh (K32_42660).

## Ubiquinone biosynthesis, prokaryotes, chorismate (+ polyprenyl-PP) => ubiquinol (module M00117, partly present)
(1) Chorismate <=> 4-Hydroxybenzoate. Reaction R01302. No gene is listed for this step.
(2) 4-Hydroxybenzoate + all-trans-Polyprenyl diphosphate <=> 4-Hydroxy-3-polyprenylbenzoate. all-trans-Polyprenyl diphosphate + 4-Hydroxybenzoate <=> 4-Hydroxy-3-polyprenylbenzoate + Diphosphate (R05000, EC 2.5.1.39). Catalysed by 4-hydroxybenzoate polyprenyltransferase: ubiA (K32_11400).
(3) 4-Hydroxy-3-polyprenylbenzoate <=> 2-Polyprenylphenol. Reaction R04985. No gene is listed for this step.
(4) 2-Polyprenylphenol <=> 2-Polyprenyl-6-hydroxyphenol. Reaction R08768. No gene is listed for this step.
(5) 2-Polyprenyl-6-hydroxyphenol <=> 2-Polyprenyl-6-methoxyphenol. 2-Polyprenyl-6-hydroxyphenol + S-Adenosyl-L-methionine <=> 2-Polyprenyl-6-methoxyphenol + S-Adenosyl-L-homocysteine (R08769, EC 2.1.1.222). Catalysed by 2-polyprenyl-6-hydroxyphenyl methylase / 3-demethylubiquinone-9 3-methyltransferase: ubiG (K32_37250).
(6) 2-Polyprenyl-6-methoxyphenol <=> 2-Methoxy-6-all-trans-polyprenyl-1,4-benzoquinol. 2-Polyprenyl-6-methoxyphenol + Oxygen <=> 2-Methoxy-6-all-trans-polyprenyl-1,4-benzoquinol + H2O (R12658, EC 1.14.13.-). Catalysed by 2-octaprenyl-6-methoxyphenol hydroxylase: K32_21890, K32_43810.
(7) 2-Methoxy-6-all-trans-polyprenyl-1,4-benzoquinol <=> 5-Methoxy-2-methyl-3-(all-trans-polyprenyl)benzene-1,4-diol. S-Adenosyl-L-methionine + 2-Methoxy-6-all-trans-polyprenyl-1,4-benzoquinol <=> S-Adenosyl-L-homocysteine + 5-Methoxy-2-methyl-3-(all-trans-polyprenyl)benzene-1,4-diol (R09737, EC 2.1.1.201). Catalysed by demethylmenaquinone methyltransferase / 2-methoxy-6-polyprenyl-1,4-benzoquinol methylase: ubiE (K32_46500).
(8) 5-Methoxy-2-methyl-3-(all-trans-polyprenyl)benzene-1,4-diol <=> 3-Demethylubiquinol. Reaction R12067. No gene is listed for this step.
(9) 3-Demethylubiquinol <=> Ubiquinol. S-Adenosyl-L-methionine + 3-Demethylubiquinol <=> S-Adenosyl-L-homocysteine + Ubiquinol (R12657, EC 2.1.1.64). Catalysed by 2-polyprenyl-6-hydroxyphenyl methylase / 3-demethylubiquinone-9 3-methyltransferase: ubiG.

## Ornithine-ammonia cycle (module M00978, partly present)
(1) Ammonia <=> L-Glutamine. ATP + L-Glutamate + Ammonia <=> ADP + Orthophosphate + L-Glutamine (R00253, EC 6.3.1.2). Catalysed by glutamine synthetase: K32_04520, K32_06280, glnA (K32_23460), K32_33170.
(2) L-Glutamine <=> Carbamoyl phosphate. 2 ATP + L-Glutamine + HCO3- + H2O <=> 2 ADP + Orthophosphate + L-Glutamate + Carbamoyl phosphate (R00575, EC 6.3.5.5). Catalysed by carbamoyl-phosphate synthase large subunit: K32_25280, carB (K32_31870); carbamoyl-phosphate synthase small subunit: carA (K32_31760).
(3) Carbamoyl phosphate <=> L-Citrulline. Carbamoyl phosphate + L-Ornithine <=> Orthophosphate + L-Citrulline (R01398, EC 2.1.3.3). Catalysed by ornithine carbamoyltransferase: argF (K32_02600).
(4) L-Citrulline <=> N-(L-Arginino)succinate. ATP + L-Citrulline + L-Aspartate <=> AMP + Diphosphate + N-(L-Arginino)succinate (R01954, EC 6.3.4.5). Catalysed by argininosuccinate synthase: K32_47690.
(5) N-(L-Arginino)succinate <=> L-Arginine. N-(L-Arginino)succinate <=> Fumarate + L-Arginine (R01086, EC 4.3.2.1). Catalysed by argininosuccinate lyase: argH (K32_39480).
(6) L-Arginine <=> CO2 + Ammonia. Reaction R13308. No gene is listed for this step.

## Pantothenate biosynthesis, valine/L-aspartate => pantothenate (module M00119, partly present)
(1) L-Valine <=> 3-Methyl-2-oxobutanoic acid. Reaction R01214 (K32_32650), as in step 5 of module M00019.
(2) 3-Methyl-2-oxobutanoic acid <=> 2-Dehydropantoate. 5,10-Methylenetetrahydrofolate + 3-Methyl-2-oxobutanoic acid + H2O <=> Tetrahydrofolate + 2-Dehydropantoate (R01226, EC 2.1.2.11). Catalysed by 3-methyl-2-oxobutanoate hydroxymethyltransferase: panB3 (K32_15160).
(3) 2-Dehydropantoate <=> (R)-Pantoate. Reaction R02472. No gene is listed for this step.
(4) New starting compound: L-Aspartate <=> beta-Alanine. L-Aspartate <=> beta-Alanine + CO2 (R00489, EC 4.1.1.15). Catalysed by glutamate decarboxylase: gadA (K32_41670).
(5) (R)-Pantoate + beta-Alanine <=> Pantothenate. ATP + (R)-Pantoate + beta-Alanine <=> AMP + Diphosphate + Pantothenate (R02473, EC 6.3.2.1). Catalysed by pantoate--beta-alanine ligase: panC2 (K32_26910).

## Trehalose biosynthesis, D-glucose-1P => trehalose (module M00565, partly present)
(1) D-Glucose 1-phosphate <=> ADP-glucose. ATP + D-Glucose 1-phosphate <=> Diphosphate + ADP-glucose (R00948, EC 2.7.7.27). Catalysed by glucose-1-phosphate adenylyltransferase: glgC (K32_04890).
(2) ADP-glucose <=> Amylose. ADP-glucose + Amylose <=> ADP + Amylose (R02421, EC 2.4.1.21). Catalysed by starch synthase: glgA2 (K32_04900).
(3) Amylose <=> Starch (R02110, EC 2.4.1.18). Catalysed by 1,4-alpha-glucan branching enzyme: glgB (K32_04880).
(4) Starch <=> Maltodextrin. Reaction R11261. No gene is listed for this step.
(5) Maltodextrin <=> 1-alpha-D-[(1->4)-alpha-D-Glucosyl](n-1)-alpha-D-glucopyranoside. Reaction R01824. No gene is listed for this step.
(6) 1-alpha-D-[(1->4)-alpha-D-Glucosyl](n-1)-alpha-D-glucopyranoside <=> alpha,alpha-Trehalose. Reaction R11256. No gene is listed for this step.

## C10-C20 isoprenoid biosynthesis, bacteria (module M00364, partly present)
(1) Dimethylallyl diphosphate + Isopentenyl diphosphate <=> Geranyl diphosphate. Dimethylallyl diphosphate + Isopentenyl diphosphate <=> Diphosphate + Geranyl diphosphate (R01658, EC 2.5.1.1). Catalysed by farnesyl diphosphate synthase: K32_40100.
(2) Geranyl diphosphate + Isopentenyl diphosphate <=> trans,trans-Farnesyl diphosphate. Geranyl diphosphate + Isopentenyl diphosphate <=> Diphosphate + trans,trans-Farnesyl diphosphate (R02003, EC 2.5.1.10). Catalysed by farnesyl diphosphate synthase: K32_40100.
(3) trans,trans-Farnesyl diphosphate + Isopentenyl diphosphate <=> Geranylgeranyl diphosphate. Reaction R02061. No gene is listed for this step.

## Further reactions
Geranylgeranyl diphosphate <=> Prephytoene diphosphate. 2 Geranylgeranyl diphosphate <=> Diphosphate + Prephytoene diphosphate (R02065, EC 2.5.1.32). Catalysed by 15-cis-phytoene synthase: K32_18000.
Prephytoene diphosphate <=> 15-cis-Phytoene. Prephytoene diphosphate <=> Diphosphate + 15-cis-Phytoene (R04218, EC 2.5.1.32). Catalysed by 15-cis-phytoene synthase: K32_18000.
Acetyl-CoA <=> Acetoacetyl-CoA. 2 Acetyl-CoA <=> CoA + Acetoacetyl-CoA (R00238, EC 2.3.1.9). Catalysed by acetyl-CoA C-acetyltransferase: phbA (K32_39710).
(5S,6S)-6-Amino-5-hydroxycyclohexa-1,3-diene-1-carboxylate <=> (1R,6S)-6-Amino-5-oxocyclohex-2-ene-1-carboxylate (R09707, EC 5.3.3.17). Catalysed by trans-2,3-dihydro-3-hydroxyanthranilate isomerase: K32_29860.
2-Phosphoglycolate <=> Glycolate. 2-Phosphoglycolate + H2O <=> Glycolate + Orthophosphate (R01334, EC 3.1.3.18). Catalysed by phosphoglycolate phosphatase: K32_18690, gph (K32_26750), K32_27050.
Glycolate + Oxygen <=> Glyoxylate + Hydrogen peroxide (R00475, EC 1.1.3.15). Catalysed by glycolate dehydrogenase FAD-linked subunit: K32_10810; glycolate dehydrogenase FAD-binding subunit: glcE2 (K32_10820); glycolate dehydrogenase iron-sulfur subunit: glcF (K32_10840).
Hydrogen peroxide <=> Oxygen. 2 Hydrogen peroxide <=> Oxygen + 2 H2O (R00009, EC 1.11.1.6). Catalysed by catalase: K32_30880.
Glycine <=> L-Serine. 5,10-Methylenetetrahydrofolate + Glycine + H2O <=> Tetrahydrofolate + L-Serine (R00945, EC 2.1.2.1). Catalysed by glycine hydroxymethyltransferase: glyA (K32_19680).
Hydroxypyruvate <=> D-Glycerate. D-Glycerate + NAD+ <=> Hydroxypyruvate + NADH + H+ (R01388, EC 1.1.1.26, 1.1.1.81). Catalysed by glyoxylate reductase: K32_47660; glyoxylate/hydroxypyruvate reductase: K32_47970.
Hydroxypyruvate <=> D-Glycerate. D-Glycerate + NADP+ <=> Hydroxypyruvate + NADPH + H+ (R01392, EC 1.1.1.79, 1.1.1.81). Catalysed by glyoxylate/hydroxypyruvate reductase: K32_47970.
Glycine <=> Ammonia. Glycine + Tetrahydrofolate + NAD+ <=> 5,10-Methylenetetrahydrofolate + Ammonia + CO2 + NADH + H+ (R01221, EC 1.4.1.27). Catalysed by glycine cleavage system P protein (glycine dehydrogenase) subunit 1: gcvPA (K32_12080); glycine cleavage system P protein (glycine dehydrogenase) subunit 2: K32_12090; dihydrolipoyl dehydrogenase: K32_20710, K32_42610; glycine cleavage system T protein (aminomethyltransferase): K32_07870, gcvT2 (K32_12060); glycine cleavage system H protein: gcvH (K32_12070).
Demethylmenaquinol <=> Menaquinol. Demethylmenaquinol + S-Adenosyl-L-methionine <=> Menaquinol + S-Adenosyl-L-homocysteine (R09736, EC 2.1.1.163). Catalysed by demethylmenaquinone methyltransferase / 2-methoxy-6-polyprenyl-1,4-benzoquinol methylase: ubiE.
3,4-Dihydroxy-L-phenylalanine <=> 4,5-seco-Dopa. 3,4-Dihydroxy-L-phenylalanine + Oxygen <=> 4,5-seco-Dopa (R08836, EC 1.13.11.-). Catalysed by 4,5-DOPA dioxygenase extradiol: K32_26620.
D-Fructose 6-phosphate <=> D-Mannose 6-phosphate. D-Mannose 6-phosphate <=> D-Fructose 6-phosphate (R00772, EC 5.3.1.8). Catalysed by mannose-6-phosphate isomerase: K32_34090; mannose-1-phosphate guanylyltransferase / mannose-6-phosphate isomerase: manC (K32_01980).
D-Mannose 6-phosphate <=> D-Mannose 1-phosphate (R01818, EC 5.4.2.8). Catalysed by phosphomannomutase / phosphoglucomutase: K32_47810.
D-Mannose 1-phosphate <=> GDP-mannose. GTP + D-Mannose 1-phosphate <=> Diphosphate + GDP-mannose (R00885, EC 2.7.7.13). Catalysed by mannose-1-phosphate guanylyltransferase / mannose-6-phosphate isomerase: manC.
L-Galactose <=> L-Galactono-1,4-lactone. L-Galactose + NAD+ <=> L-Galactono-1,4-lactone + NADH + H+ (R07675, EC 1.1.1.122). Catalysed by D-threo-aldose 1-dehydrogenase: K32_00510, fdh (K32_07490), K32_08090, K32_31730, K32_38400, K32_45330.
Glycine <=> 5-Aminolevulinate. Succinyl-CoA + Glycine <=> 5-Aminolevulinate + CoA + CO2 (R00830, EC 2.3.1.37). Catalysed by 5-aminolevulinate synthase: K32_02660.
Anthraniloyl-CoA <=> 2-Methylquinolin-4-ol. Anthraniloyl-CoA + 2 Malonyl-CoA <=> 2-Methylquinolin-4-ol + 3 CO2 + 3 CoA (R12049, EC 2.3.1.-). Catalysed by acyl carrier protein: acpP_1 (K32_15430), acpP_3 (K32_48670).
Indoleglycerol phosphate <=> Indole. Indoleglycerol phosphate <=> Indole + D-Glyceraldehyde 3-phosphate (R02340, EC 4.2.1.20). Catalysed by tryptophan synthase alpha chain: trpA; tryptophan synthase beta chain: trpB.
L-Methionine <=> S-Adenosyl-L-methionine. Orthophosphate + Diphosphate + S-Adenosyl-L-methionine <=> ATP + L-Methionine + H2O (R00177, EC 2.5.1.6). Catalysed by S-adenosylmethionine synthetase: metK (K32_44930).
Prephenate <=> Phenylpyruvate. Prephenate <=> Phenylpyruvate + H2O + CO2 (R01373, EC 4.2.1.51, 4.2.1.91). Catalysed by cyclohexadienyl dehydratase: K32_38200; prephenate dehydratase: pheA (K32_48050).
Phenylpyruvate <=> L-Phenylalanine. L-Phenylalanine + 2-Oxoglutarate <=> Phenylpyruvate + L-Glutamate (R00694, EC 2.6.1.1, 2.6.1.9). Catalysed by aspartate aminotransferase: aatA (K32_31940), K32_38870; histidinol-phosphate aminotransferase: hisC.
L-Arogenate <=> L-Tyrosine. L-Arogenate + NAD+ <=> L-Tyrosine + CO2 + NADH + H+ (R00732, EC 1.3.1.43). Catalysed by cyclohexadieny/prephenate dehydrogenase: K32_39630.
L-Arogenate <=> L-Phenylalanine. L-Arogenate <=> L-Phenylalanine + H2O + CO2 (R00691, EC 4.2.1.51, 4.2.1.91). Catalysed by cyclohexadienyl dehydratase: K32_38200; prephenate dehydratase: pheA.
L-Glutamate + L-Cysteine => gamma-L-Glutamyl-L-cysteine. ATP + L-Glutamate + L-Cysteine <=> ADP + Orthophosphate + gamma-L-Glutamyl-L-cysteine (R00894, EC 6.3.2.2). Catalysed by glutamate---cysteine ligase: K32_10710.
trans,trans-Farnesyl diphosphate <=> di-trans,poly-cis-Undecaprenyl diphosphate. trans,trans-Farnesyl diphosphate + 8 Isopentenyl diphosphate <=> di-trans,poly-cis-Undecaprenyl diphosphate + 8 Diphosphate (R06447, EC 2.5.1.31). Catalysed by undecaprenyl diphosphate synthase: lpxD_2 (K32_22960).
trans,trans-Farnesyl diphosphate <=> all-trans-Octaprenyl diphosphate. trans,trans-Farnesyl diphosphate + 5 Isopentenyl diphosphate <=> all-trans-Octaprenyl diphosphate + 5 Diphosphate (R09248, EC 2.5.1.90). Catalysed by octaprenyl-diphosphate synthase: ispB (K32_12400).
Acyl-carrier protein + Malonyl-CoA <=> Malonyl-[acyl-carrier protein]. Malonyl-CoA + Acyl-carrier protein <=> CoA + Malonyl-[acyl-carrier protein] (R01626, EC 2.3.1.39). Catalysed by [acyl-carrier-protein] S-malonyltransferase: fabD (K32_15410).
Acetyl-CoA <=> Malonyl-CoA. ATP + Acetyl-CoA + HCO3- <=> ADP + Orthophosphate + Malonyl-CoA (R00742, EC 6.4.1.2). Catalysed by acetyl-CoA carboxylase, biotin carboxylase subunit: K32_17280; acetyl-CoA carboxylase carboxyl transferase subunit alpha: accA (K32_37390); acetyl-CoA carboxylase carboxyl transferase subunit beta: accD (K32_45190); acetyl-CoA carboxylase biotin carboxyl carrier protein: accB (K32_17270).
Acetaldehyde <=> Acetate. Acetaldehyde + NAD+ + H2O <=> Acetate + NADH + H+ (R00710, EC 1.2.1.3). Catalysed by aldehyde dehydrogenase (NAD+): K32_25920, K32_46860, K32_49810; alcohol / (R,R)-butanediol / aldehyde dehydrogenase: K32_06480.
Acetate <=> Acetyl-CoA. ATP + Acetate + CoA <=> AMP + Diphosphate + Acetyl-CoA (R00235, EC 6.2.1.1). Catalysed by acetyl-CoA synthetase: acsA (K32_43030).
